Path2Models BMID000000141522: Glycine, serine and threonine metabolism
Organism: Escherichia coli O55:H7 (strain CB9615 / EPEC)
37 reactions and 62 genes.
The model assigns no subsystems; reactions are grouped by the KEGG pathway of their KEGG reaction, so a group may be only a fragment of its pathway. Arrows are two-way because the pipeline did not curate directions.

1. ATP:L-aspartate 4-phosphotransferase, EC 2.7.2.4
   ATP + L-aspartate(1-) ⇌ 4-phosphonato-L-aspartic acid(2-) + ADP  (intracellular)
   Genes: G2583_0002 or G2583_4752 or G2583_4849 or MetaCyc_GI1N_4753_MONOMER
   KEGG R00480

2. L-Aspartate-4-semialdehyde:NADP+ oxidoreductase (phosphorylating), EC 1.2.1.11
   H(+) + 4-phosphonato-L-aspartic acid(2-) + NADPH ⇌ L-aspartate 4-semialdehyde + NADP(+) + phosphate  (intracellular)
   Genes: G2583_4134 or MetaCyc_GI1N_4136_MONOMER
   KEGG R02291

3. L-Homoserine:NAD+ oxidoreductase, EC 1.1.1.3
   H(+) + NADH(2-) + L-aspartate 4-semialdehyde ⇌ L-homoserine zwitterion + NAD(+)  (intracellular)
   Genes: G2583_0002 or G2583_4752
   KEGG R01773

4. ATP:L-homoserine O-phosphotransferase, EC 2.7.1.39
   H(+) + O-phosphonato-L-homoserine(2-) + ADP ⇌ ATP + L-homoserine zwitterion  (intracellular)
   Genes: G2583_0003 or MetaCyc_GI1N_3_MONOMER
   KEGG R01771

5. L-homoserine:NADP+ oxidoreductase, EC 1.1.1.3
   H(+) + L-aspartate 4-semialdehyde + NADPH ⇌ L-homoserine zwitterion + NADP(+)  (intracellular)
   Genes: G2583_0002 or G2583_4752 or MetaCyc_GI1N_4753_MONOMER
   KEGG R01775

6. p-Cumic alcohol:NADP+ oxidoreductase, EC 1.2.1.8
   H2O + betaine aldehyde + NADP(+) ⇌ 2 H(+) + betaine + NADPH  (intracellular)
   Genes: G2583_0416
   KEGG R02566

7. p-cumic alcohol:NAD+ oxidoreductase, EC 1.2.1.3, 1.2.1.8
   H2O + betaine aldehyde + NAD(+) ⇌ 2 H(+) + NADH(2-) + betaine  (intracellular)
   Genes: G2583_0416 or MetaCyc_GI1N_416_MONOMER
   KEGG R02565

8. Trimethylaminoacetate:L-homosysteine S-methyltransferase, EC 2.1.1.5
   homocysteine zwitterion + betaine ⇌ N,N-dimethylglycine zwitterion + L-methionine zwitterion  (intracellular)
   Genes: G2583_4629 or G2583_4836
   KEGG R02821

9. 3-Phospho-D-glycerate:NAD+ 2-oxidoreductase, EC 1.1.1.95
   H(+) + NADH(2-) + 3-phospho-hydroxypyruvate ⇌ 3-phospho-D-glycerate + NAD(+)  (intracellular)
   Genes: G2583_3568 or MetaCyc_GI1N_3571_MONOMER
   KEGG R01513

10. 2-Phospho-D-glycerate 2,3-phosphomutase, EC 5.4.2.1, 5.4.2.4
   3-phospho-D-glycerate ⇌ 2-phospho-D-glycerate  (intracellular)
   Genes: G2583_0921 or G2583_4351 or G2583_5254 or MetaCyc_GI1N_919_MONOMER or MetaCyc_GI1N_4353_MONOMER or MetaCyc_GI1N_5255_MONOMER
   KEGG R01518

11. ATP:(R)-glycerate 2-phosphotransferase, EC 2.7.1.165, 2.7.1.31
   H(+) + 2-phospho-D-glycerate + ADP ⇌ D-glycerate + ATP  (intracellular)
   Genes: MetaCyc_GI1N_633_MONOMER
   KEGG R08572

12. ATP:(R)-glycerate 3-phosphotransferase, EC 2.7.1.31
   H(+) + 3-phospho-D-glycerate + ADP ⇌ D-glycerate + ATP  (intracellular)
   Genes: G2583_0634 or G2583_3846 or MetaCyc_GI1N_633_MONOMER
   KEGG R01514

13. D-Glycerate:NAD+ 2-oxidoreductase, EC 1.1.1.26, 1.1.1.29, 1.1.1.79, 1.1.1.81
   H(+) + NADH(2-) + 3-hydroxypyruvate ⇌ D-glycerate + NAD(+)  (intracellular)
   Genes: G2583_1291
   KEGG R01388

14. D-Glycerate:NADP+ 2-oxidoreductase, EC 1.1.1.79, 1.1.1.81, 1.1.1.92
   H(+) + 3-hydroxypyruvate + NADPH ⇌ D-glycerate + NADP(+)  (intracellular)
   Genes: G2583_1291
   KEGG R01392

15. R08558, EC 1.1.1.-, 1.1.1.1
   H(+) + betaine aldehyde + NADPH ⇌ NADP(+) + choline  (intracellular)
   Genes: G2583_0415
   KEGG R08558

16. choline:acceptor 1-oxidoreductase, EC 1.1.99.1
   choline + an oxidized electron acceptor ⇌ AH2 + betaine aldehyde  (intracellular)
   Genes: G2583_0415 or MetaCyc_GI1N_415_MONOMER
   KEGG R01025

17. R08557, EC 1.1.1.-, 1.1.1.1, 1.1.99.1
   H(+) + NADH(2-) + betaine aldehyde ⇌ NAD(+) + choline  (intracellular)
   Genes: G2583_0415 or MetaCyc_GI1N_415_MONOMER
   KEGG R08557

18. L-threonine:NAD+ oxidoreductase, EC 1.1.1.103
   2 H(+) + NADH(2-) + L-2-amino-3-oxobutanoate ⇌ L-threonine zwitterion + NAD(+)  (intracellular)
   Genes: G2583_4355 or MetaCyc_GI1N_4357_MONOMER
   KEGG R01465

19. dihydrolipoylprotein:NAD+ oxidoreductase, EC 1.8.1.4
   H(+) + NADH(2-) + lipoylprotein ⇌ dihydrolipoylprotein + NAD(+)  (intracellular)
   Genes: G2583_0120
   KEGG R03815

20. S-aminomethyldihydrolipoylprotein:(6S)-tetrahydrofolate aminomethyltransferase (ammonia-forming), EC 2.1.2.10
   NH4(+) + dihydrolipoylprotein + (6R)-5,10-methylenetetrahydrofolate ⇌ (6S)-5,6,7,8-tetrahydrofolate + S(8)-aminomethyldihydrolipoylprotein  (intracellular)
   Genes: G2583_3557 or G2583_3081
   KEGG R04125

21. glycine:lipoylprotein oxidoreductase (decarboxylating and acceptor-aminomethylating), EC 1.4.4.2
   CO(2) + S(8)-aminomethyldihydrolipoylprotein ⇌ glycine + lipoylprotein  (intracellular)
   Genes: G2583_3555
   KEGG R03425

22. L-Allothreonine acetaldehyde-lyase, EC 4.1.2.48, 4.1.2.49, 4.1.2.5
   glycine + acetaldehyde ⇌ L-allothreonine zwitterion  (intracellular)
   Genes: G2583_1107 or MetaCyc_GI1N_1105_MONOMER
   KEGG R06171

23. 5,10-Methylenetetrahydrofolate:glycine hydroxymethyltransferase, EC 2.1.2.1
   (6R)-5,10-methylenetetrahydrofolate + H2O + glycine ⇌ L-serine + (6S)-5,6,7,8-tetrahydrofolate  (intracellular)
   Genes: G2583_3081 or G2583_3557 or MetaCyc_GI1N_3082_MONOMER
   KEGG R00945

24. O-phospho-L-serine phosphohydrolase, EC 3.1.3.2, 3.1.3.26, 3.1.3.3, 3.1.3.8
   H2O + O-phospho-L-serine ⇌ L-serine + phosphate  (intracellular)
   Genes: G2583_5247 or MetaCyc_GI1N_5248_MONOMER
   KEGG R00582

25. L-serine ammonia-lyase, EC 4.2.1.13, 4.3.1.15, 4.3.1.17, 4.3.1.19
   NH4(+) + pyruvate ⇌ L-serine  (intracellular)
   Genes: G2583_2262 or G2583_3450 or G2583_3834 or G2583_3839 or G2583_4566 or MetaCyc_GI1N_2261_MONOMER or MetaCyc_GI1N_3453_MONOMER or MetaCyc_GI1N_3836_MONOMER
   KEGG R00220

26. CDP-diacylglycerol:L-serine 3-phosphatidyltransferase, EC 2.7.8.8
   H(+) + CMP + 3-sn-phosphatidyl-L-serine ⇌ a CDP-diacylglycerol + L-serine  (intracellular)
   Genes: G2583_3168 or MetaCyc_GI1N_3169_MONOMER
   KEGG R01800

27. L-serine hydro-lyase [adding 1-C-(indol-3-yl)glycerol 3-phosphate; L-tryptophan and glyceraldehyde-3-phosphate-forming], EC 4.2.1.20
   H2O + D-glyceraldehyde 3-phosphate + L-tryptophan zwitterion ⇌ L-serine + (1S,2R)-1-C-(indol-3-yl)glycerol 3-phosphate(2-)  (intracellular)
   Genes: G2583_1599 or G2583_1600 or MetaCyc_GI1N_1596_MONOMER or MetaCyc_GI1N_1597_MONOMER
   KEGG R02722

28. L-Serine:glyoxylate aminotransferase, EC 2.6.1.45
   L-serine + glyoxylate ⇌ glycine + 3-hydroxypyruvate  (intracellular)
   Genes: G2583_3081
   KEGG R00588

29. L-threonine acetaldehyde-lyase (glycine-forming), EC 4.1.2.48, 4.1.2.5
   glycine + acetaldehyde ⇌ L-threonine zwitterion  (intracellular)
   Genes: G2583_1107 or MetaCyc_GI1N_1105_MONOMER
   KEGG R00751

30. L-threonine ammonia-lyase (2-oxobutanoate-forming), EC 4.3.1.19
   NH4(+) + 2-oxobutanoate ⇌ L-threonine zwitterion  (intracellular)
   Genes: G2583_3839 or G2583_4566 or MetaCyc_GI1N_4567_MONOMER
   KEGG R00996

31. O-phospho-L-homoserine phosphate-lyase (adding water;L-threonine-forming), EC 4.2.3.1, 4.2.99.2
   O-phosphonato-L-homoserine(2-) + H2O ⇌ L-threonine zwitterion + phosphate  (intracellular)
   Genes: G2583_0004 or MetaCyc_GI1N_4_MONOMER
   KEGG R01466

32. Acetyl-CoA:glycine C-acetyltransferase, EC 2.3.1.29, 2.3.1.37
   H(+) + CoA + L-2-amino-3-oxobutanoate ⇌ acetyl-CoA(4-) + glycine  (intracellular)
   Genes: G2583_4356 or MetaCyc_GI1N_4358_MONOMER
   KEGG R00371

33. L-serine hydro-lyase (adding homocysteine; L-cystathionine-forming), EC 4.2.1.22
   H2O + L-cystathionine dizwitterion ⇌ homocysteine zwitterion + L-serine  (intracellular)
   Genes: MetaCyc_GI1N_2947_MONOMER or MetaCyc_GI1N_2953_MONOMER
   KEGG R01290

34. 3-Phosphoserine:2-oxoglutarate aminotransferase, EC 2.6.1.52
   2-oxoglutarate + O-phospho-L-serine ⇌ 3-phospho-hydroxypyruvate + L-glutamate  (intracellular)
   Genes: G2583_1142 or MetaCyc_GI1N_1140_MONOMER
   KEGG R04173

35. L-cystathionine cysteine-lyase (deaminating; 2-oxobutanoate-forming), EC 4.4.1.1
   H2O + L-cystathionine dizwitterion ⇌ NH4(+) + 2-oxobutanoate + L-cysteine zwitterion  (intracellular)
   Genes: MetaCyc_GI1N_2947_MONOMER
   KEGG R01001

36. D-serine ammonia-lyase, EC 4.3.1.18
   NH4(+) + pyruvate ⇌ D-serine zwitterion  (intracellular)
   Genes: G2583_2899 or MetaCyc_GI1N_2900_MONOMER
   KEGG R00221

37. aminoacetone:oxygen oxidoreductase(deaminating), EC 1.4.3.21, 1.4.3.4
   NH4(+) + hydrogen peroxide + methylglyoxal ⇌ ammonioacetone + H2O + dioxygen  (intracellular)
   KEGG R02529